Cardiolipin Biosynthesis CL(20:5(5Z,8Z,11Z,14Z,17Z)/16:1(9Z)/22:6(4Z,7Z,10Z,13Z,16Z,19Z)/22:6(4Z,7Z,10Z,13Z,16Z,19Z)) (SMP0236745)

Organism: Homo sapiens
Category: Metabolite Pathway / Metabolic

Description
Cardiolipin (CL) is an important component of the inner mitochondrial membrane where it constitutes about 20% of the total lipid composition. It is essential for the optimal function of numerous enzymes that are involved in mitochondrial energy metabolism (Wikipedia). Cardiolipin biosynthesis occurs mainly in the mitochondria, but there also exists an alternative synthesis route for CDP-diacylglycerol that takes place in the endoplasmic reticulum. This second route may supplement this pathway. All membrane-localized enzymes are coloured dark green in the image. First, dihydroxyacetone phosphate (or glycerone phosphate) from glycolysis is used by the cytosolic enzyme glycerol-3-phosphate dehydrogenase [NAD(+)] to synthesize sn-glycerol 3-phosphate. Second, the mitochondrial outer membrane enzyme glycerol-3-phosphate acyltransferase esterifies an acyl-group to the sn-1 position of sn-glycerol 3-phosphate to form 1-acyl-sn-glycerol 3-phosphate (lysophosphatidic acid or LPA). Third, the enzyme 1-acyl-sn-glycerol-3-phosphate acyltransferase converts LPA into phosphatidic acid (PA or 1,2-diacyl-sn-glycerol 3-phosphate) by esterifying an acyl-group to the sn-2 position of the glycerol backbone. PA is then transferred to the inner mitochondrial membrane to continue cardiolipin synthesis. Fourth, magnesium-dependent phosphatidate cytidylyltransferase catalyzes the conversion of PA into CDP-diacylglycerol. Fifth, CDP-diacylglycerol--glycerol-3-phosphate 3-phosphatidyltransferase synthesizes phosphatidylglycerophosphate (PGP). Sixth, phosphatidylglycerophosphatase and protein-tyrosine phosphatase dephosphorylates PGP to form phosphatidylglycerol (PG). Last, cardiolipin synthase catalyzes the synthesis of cardiolipin by transferring a phosphatidyl group from a second CDP-diacylglycerol to PG. It requires a divalent metal cation cofactor.

Reactions among these elements
1. Dihydroxyacetone phosphate + NADH => Glycerol 3-phosphate + NAD; enzyme: Glycerol-3-phosphate dehydrogenase [NAD(+)], cytoplasmic (GPD1)
2. Eicosapentaenoyl-CoA + Glycerol 3-phosphate => Coenzyme A + LysoPA(20:5(5Z,8Z,11Z,14Z,17Z)/0:0); enzyme: Glycerol-3-phosphate acyltransferase (GPAM)

Proteins
Glycerol-3-phosphate dehydrogenase [NAD(+)], cytoplasmic (GPD1, P21695); 1-Acyl-sn-glycerol-3-phosphate acyltransferase epsilon (AGPAT5, Q9NUQ2); Phosphatidate cytidylyltransferase 2 (CDS2, O95674); CDP-diacylglycerol--glycerol-3-phosphate 3-phosphatidyltransferase, mitochondrial (PGS1, Q32NB8); Phosphatidylglycerophosphatase and protein-tyrosine phosphatase 1 (PTPMT1, Q8WUK0); Cardiolipin synthase (CRLS1, Q9UJA2); Glycerol-3-phosphate acyltransferase

Genes in the diagram
GPAM

Metabolites
CDP-DG(22:6(4Z,7Z,10Z,13Z,16Z,19Z)/22:6(4Z,7Z,10Z,13Z,16Z,19Z)); Coenzyme A; Cytidine monophosphate; Cytidine triphosphate; Dihydroxyacetone phosphate; Eicosapentaenoyl-CoA; Glycerol 3-phosphate; Hydrogen Ion; LysoPA(20:5(5Z,8Z,11Z,14Z,17Z)/0:0); NAD; NADH; PA(20:5(5Z,8Z,11Z,14Z,17Z)/16:1(9Z)); Palmitoleyl-CoA; PG(16:0/16:0); Phosphate; Pyrophosphate; Water

References
PMID 16678169, PMID 21173190, PMID 22409430, PMID 18238778, PMID 16460752, PMID 24549054, PMID 7772607, PMID 14702039, PMID 17974005